One subsystem of 29385.324 (emmamglass/PATHGENN), a genome-scale metabolic model of Staphylococcus saprophyticus: 4 reactions and 10 genes.
The model file names no subsystems; reactions are grouped by the subsystem or pathway that their identifiers have in BiGG, VMH, KEGG or MetaCyc, so a group may be only a fragment of its pathway.
The model names genes by KEGG entries, such as ssp:SSP0599. These are probably homologs, not this organism's own genes.

1. Myo-Inositol-1(Or 4)-Monophosphatase, EC 3.1.3.25
   Inositol 3-phosphate + H2O => Phosphate + L-Inositol  (cytosol)
   Genes: ssp:SSP0599 or ssp:SSP1682

2. myo-Inositol:NAD+ 2-oxidoreductase, EC 1.1.1.18
   L-Inositol + NAD <=> 2-Inosose + NADH + H+  (cytosol)
   Genes: ocn:CUC15_16785 or meku:HUW50_03535

3. Dtdp-Glucose 4,6-Dehydratase, EC 4.2.1.46
   dTDPglucose => dTDP-4-oxo-6-deoxy-D-glucose + H2O  (cytosol)
   Genes: hma:rrnAC2178

4. Hexokinase, EC 2.7.1.1, 2.7.1.2
   ATP + D-Glucose <=> ADP + H+ + D-glucose-6-phosphate  (cytosol)
   Genes: rbn:RBXJA2T_07373 or cbn:CbC4_0653 or myl:C3E77_01360 or rgu:A4W93_04245 or ssp:SSP1209

Subsystem: Streptomycin biosynthesis